One subsystem of AGORA2 Enterococcus faecalis Fly1, a genome-scale metabolic model of Enterococcus faecalis Fly1, version 2.01: 15 reactions and 20 genes.

1. arabinose-5-phosphate isomerase, EC 5.3.1.13
   D-ribulose 5-phosphate(2-) <-> D-Arabinose 5-phosphate  (cytosol)
   Genes: EFKG_RS06485
   MetaNetX MNXR300

2. D-Arabinonate hydro-lyase
   D-Arabinonate <-> 2-Dehydro-3-deoxy-D-xylonate + H2O  (cytosol)
   Genes: WP_002361446.1

3. L-arabinitol:NADP oxidoreductase, EC 1.1.1.21
   L-arabinitol + NADP+ <-> L-arabinose + H+ + NADPH  (cytosol)
   Genes: EFKG_RS16975 or EFKG_RS06755
   MetaNetX MNXR757

4. L-arabinose isomerase, EC 5.3.1.4
   L-arabinose <-> L-Ribulose  (cytosol)
   Genes: EFKG_RS11100 or WP_002376587.1
   MetaNetX MNXR5440

5. 2-deoxy-D-gluconate 3-dehydrogenase
   2-Deoxy-D-gluconate + NAD+ <-> 3-Dehydro-2-deoxy-D-gluconate + H+ + NADH  (cytosol)
   Genes: EFKG_RS06490

6. D-Gluconate:NAD+ 5-oxidoreductase
   D-gluconate + NAD+ <-> 5-Dehydro-D-gluconate + H+ + NADH  (cytosol)
   Genes: WP_002375830.1

7. ATP:D-galacturonate 1-phosphotransferase
   ATP + D-Galacturonate <-> ADP + D-Galacturonate 1-phosphate  (cytosol)
   Genes: WP_002355702.1

8. D-mannonate hydrolyase, EC 4.2.1.8
   D-Mannonate -> 2-Dehydro-3-deoxy-D-gluconate + H2O  (cytosol)
   Genes: WP_010712897.1 or EFKG_RS04785
   MetaNetX MNXR3617

9. 2-dehydro-3-deoxygluconokinase, EC 2.7.1.178, 2.7.1.45
   2-Dehydro-3-deoxy-D-gluconate + ATP -> 2-Dehydro-3-deoxy-D-gluconate 6-phosphate + ADP + H+  (cytosol)
   Genes: EFKG_RS06480 or EFKG_RS10245

10. 2-deoxy-D-gluconate 3-dehydrogenase
   2-Dehydro-3-deoxy-D-gluconate + NAD+ <-> 2,5-Diketo-3-deoxy-D-gluconate + H+ + NADH  (cytosol)
   Genes: EFKG_RS06490

11. L-ribulose-5-phosphate 3-epimerase, EC 5.1.3.22, 5.-.-.-
   L-Ribulose 5-phosphate <-> L-Xylulose 5-phosphate  (cytosol)
   Genes: 565649.5.1905_38.peg or 565649.5.287_38.peg
   MetaNetX MNXR5347

12. L-ribulose-phosphate 4-epimerase, EC 5.1.3.4
   L-Ribulose 5-phosphate <-> D-xylulose 5-phosphate(2-)  (cytosol)
   Genes: EFKG_RS17005
   MetaNetX MNXR4588

13. Rhamnulokinase, EC 2.7.1.5
   ATP + L-xylulose <-> ADP + H+ + L-Xylulose 1-phosphate  (cytosol)
   Genes: WP_002375837.1 or EFKG_RS06520
   MetaNetX MNXR73818

14. UDP-glucose 4,6-hydro-lyase (UDP-4-dehydro-6-deoxy-D-glucose-forming)
   UDPglucose <-> H2O + UDP-4-dehydro-6-deoxy-D-glucose  (cytosol)
   Genes: WP_010712897.1 or EFKG_RS04785

15. xylose isomerase, EC 5.3.1.5
   aldehydo-D-xylose <-> D-xylulose  (cytosol)
   Genes: WP_002357685.1 or EFKG_RS15585
   MetaNetX MNXR93714

Subsystem: Pentose and glucuronate interconversions